Fatty Acid Metabolism in Ruminococcus torques ATCC 27756
Subsystem of EMBL GEMs Ruminococcus torques ATCC 27756, a genome-scale metabolic model of Ruminococcus torques ATCC 27756. It holds 3 reactions.
The model file names no subsystems; reactions are grouped by the subsystem or pathway that their identifiers have in BiGG, VMH, KEGG or MetaCyc, so a group may be only a fragment of its pathway.

1. FAO10
   ATP + 9 CoA + 7 FAD + 8 H2O + 8 NAD+ + Octadecenoate (n-C18:1) → 9 Acetyl-CoA + AMP + 7 FADH2 + 8 H+ + 8 NADH + Diphosphate  (cytosol)

2. Fatty acid oxidation (octadecanoate)
   ATP + 9 CoA + 8 FAD + 8 H2O + 8 NAD+ + Octadecanoate (n-C18:0) → 9 Acetyl-CoA + AMP + 8 FADH2 + 8 H+ + 8 NADH + Diphosphate  (cytosol)

3. FAS200
   3 H+ + Malonyl-CoA + 2 NADPH + Octadecanoate (n-C18:0) → CO2 + CoA + H2O + 2 NADP+ + Arachidic acid  (cytosol)